Pathway: Oxidative phosphorylation - Bacillus sp. BD59S
KEGG pathway babd00190
Organism: Bacillus sp. BD59S (Prokaryotes > Bacteria > Bacilli > Bacillus)
The steps and any description are KEGG's general ones. This genome's genes are matched to them by orthology.
Only part of this genome's gene assignments is listed here.
Class: Metabolism > Energy metabolism

Reactions
Succinate + Quinone => Fumarate + Hydroquinone. Quinone + Succinate <=> Hydroquinone + Fumarate (R02164, EC 1.3.5.1). Catalysed by succinate dehydrogenase flavoprotein subunit: sdhA (EKQ63_24070); succinate dehydrogenase iron-sulfur subunit: sdhB (EKQ63_24065).
Ubiquinone + NADH + H+ => Ubiquinol + NAD+. Ubiquinone + NADH + H+ + 4 H+ <=> Ubiquinol + NAD+ + 4 H+ (R11945, EC 7.1.1.2). Catalysed by NADH-quinone oxidoreductase subunit D: EKQ63_27945; NADH-quinone oxidoreductase subunit I: nuoI (EKQ63_27935); NADH-quinone oxidoreductase subunit K: nuoK (EKQ63_27925); NADH-quinone oxidoreductase subunit N: nuoN (EKQ63_27910).

Other genes on the map
atpB (EKQ63_28015): F-type H+-transporting ATPase subunit a [K02108]
atpD (EKQ63_27985): F-type H+/Na+-transporting ATPase subunit beta [K02112; EC 7.1.2.2, 7.2.2.1]
EKQ63_27980: F0F1 ATP synthase subunit epsilon [K02114]
ctaD (EKQ63_20945): cytochrome c oxidase subunit I [K02274; EC 7.1.1.9]
coxB (EKQ63_20950): cytochrome c oxidase subunit II [K02275; EC 7.1.1.9]
ctaF (EKQ63_20935): cytochrome c oxidase subunit IV [K02277; EC 7.1.1.9]
qoxC (EKQ63_05235): cytochrome aa3-600 menaquinol oxidase subunit III [K02828; EC 7.1.1.5]
qoxD (EKQ63_05230): cytochrome aa3-600 menaquinol oxidase subunit IV [K02829; EC 7.1.1.5]
ppaX (EKQ63_27245): pyrophosphatase PpaX [K06019; EC 3.6.1.1]

Modules complete in this genome
Cytochrome c oxidase, prokaryotes (M00155)
Cytochrome aa3-600 menaquinol oxidase (M00416)
F-type ATPase, prokaryotes and chloroplasts (M00157)
